One subsystem of phaeogem Phytophthora infestans, a genome-scale metabolic model of Phytophthora infestans: 3 reactions and 5 genes.

1. Ornithine--oxo-glutarate aminotransferase
   L-ornithine + 2-oxoglutarate ⇌ L-glutamate + L-glutamate-5-semialdehyde  (cytosol)
   Genes: (PITG_12053T0) or (PITG_09271T0)

2. L-glutamate 5-semialdehyde dehydratase (spontaneous)
   (S)-1-pyrroline-5-carboxylate + H+ + H2O ⇌ L-glutamate-5-semialdehyde  (cytosol)

3. L-Proline:NAD+ 5-oxidoreductase
   (S)-1-pyrroline-5-carboxylate + NAD(P)H + 2 H+ → L-proline + NAD(P)+  (cytosol)
   Genes: (PITG_10595T0) or (PITG_18105T0) or (PITG_18106T0)

Subsystem: L-proline biosynthesis III